compared_prob_original (marichards/methanococcus): Phenylalanine, tyrosine and tryptophan biosynthesis
Organism: an organism or community that the file does not name
19 reactions and 17 genes.
The model file names no subsystems; reactions are grouped by the subsystem or pathway that their identifiers have in BiGG, VMH, KEGG or MetaCyc, so a group may be only a fragment of its pathway.

reaction | equation | compartment | EC | gene rule | PMID
rxn01270_c0: L-Aspartate:2-oxoglutarate aminotransferase | Oxaloacetate + Pretyrosine <-> L-Aspartate + Prephenate | cytosol | 2.6.1.57, 2.6.1.78 | fig|267377.1.peg.1072 or fig|267377.1.peg.1527 | -
rxn01000_c0: Prephenate hydro-lyase (decarboxylating) | H + Prephenate -> CO2 + H2O + Phenylpyruvate | cytosol | 4.2.1.51, 4.2.1.91 | fig|267377.1.peg.1528 | -
rxn01269_c0: Prephenate:NADP+ oxidoreductase(decarboxylating) | NADP + Prephenate -> CO2 + NADPH + p-hydroxyphenylpyruvate | cytosol | 1.3.1.13 | fig|267377.1.peg.1514 | -
rxn01268_c0: Prephenate:NAD+ oxidoreductase(decarboxylating) | NAD + Prephenate -> CO2 + NADH + p-hydroxyphenylpyruvate | cytosol | 1.3.1.12 | fig|267377.1.peg.1514 | -
rxn01739_c0: ATP:shikimate 3-phosphotransferase | ATP + Shikimate <-> ADP + 3-phosphoshikimate | cytosol | 2.7.1.71 | fig|267377.1.peg.320 | -
rxn02476_c0: Phosphoenolpyruvate:3-phosphoshikimate | Phosphoenolpyruvate + 3-phosphoshikimate <-> H + Phosphate + 5-O-1-Carboxyvinyl-3-phosphoshikimate | cytosol | 2.5.1.19 | fig|267377.1.peg.1205 | -
rxn01255_c0: 5-O-(1-Carboxyvinyl)-3-phosphoshikimate phosphate-lyase | 5-O-1-Carboxyvinyl-3-phosphoshikimate -> H + Phosphate + Chorismate | cytosol | 4.2.3.5 | fig|267377.1.peg.1333 | -
rxn00726_c0: Chorismate pyruvate-lyase (amino-accepting) | NH3 + Chorismate -> H + H2O + Pyruvate + Anthranilate | cytosol | 4.1.3.27 | fig|267377.1.peg.1006 and fig|267377.1.peg.1005 | -
rxn00791_c0: N-(5-Phospho-D-ribosyl)anthranilate:pyrophosphate | PRPP + Anthranilate -> PPi + N-5-phosphoribosyl-anthranilate | cytosol | 2.4.2.18 | fig|267377.1.peg.1007 | -
rxn02508_c0: N-(5-Phospho-beta-D-ribosyl)anthranilate ketol-isomerase | N-5-phosphoribosyl-anthranilate <-> 1-2-carboxyphenylamino-1-deoxyribulose_5-phosphate | cytosol | 5.3.1.24 | fig|267377.1.peg.1004 | -
rxn02507_c0: 1-(2-Carboxyphenylamino)-1-deoxy-D-ribulose-5-phosphate | H + 1-2-carboxyphenylamino-1-deoxyribulose_5-phosphate -> CO2 + H2O + Indoleglycerol_phosphate | cytosol | 4.1.1.48 | fig|267377.1.peg.1008 | -
rxn01682_c0: (1S,2R)-1-C-(indol-3-yl)glycerol 3-phosphate | Indoleglycerol_phosphate <-> Glyceraldehyde3-phosphate + indol | cytosol | 4.1.2.8, 4.2.1.20 | fig|267377.1.peg.1002 and fig|267377.1.peg.1003 | -
rxn00474_c0: L-Serine hydro-lyase (adding indoleglycerol-phosphate) | L-Serine + indol -> H2O + L-Tryptophan | cytosol | 4.2.1.122, 4.2.1.20 | fig|267377.1.peg.1002 and fig|267377.1.peg.1003 | -
rxn00727_c0: Chorismate pyruvate-lyase (amino-accepting) | L-Glutamine + Chorismate -> H + L-Glutamate + Pyruvate + Anthranilate | cytosol | 4.1.3.27 | fig|267377.1.peg.1006 and fig|267377.1.peg.1005 | -
rxn01256_c0: Chorismate pyruvatemutase | Chorismate -> Prephenate | cytosol | 5.4.99.5 | unknown gene | -
rxn01740_c0: Shikimate:NADP+ 5-oxidoreductase | NADP + Shikimate <-> H + NADPH + 3-Dehydroshikimate | cytosol | 1.1.1.25, 1.1.1.282 | fig|267377.1.peg.936 | -
rxn01332_c0: Phosphoenolpyruvate:D-erythrose-4-phosphate | H2O + Phosphoenolpyruvate + D-Erythrose4-phosphate -> H + DAHP + Phosphate | cytosol | 2.5.1.54, 4.1.2.15 | fig|267377.1.peg.1528 | -
rxn02212_c0: 2-Dehydro-3-deoxy-D-arabino-heptonate 7-phosphate phosphate-lyase | DAHP -> H + 5-Dehydroquinate + Phosphate | cytosol | 4.2.3.4 | fig|267377.1.peg.6 | -
rxn02213_c0: 3-Dehydroquinate hydro-lyase | 5-Dehydroquinate -> H2O + 3-Dehydroshikimate | cytosol | 4.2.1.10 | fig|267377.1.peg.1394 | -